Inositol phosphate metabolism in Escherichia coli DH1
Subsystem of AGORA2 Escherichia coli DH1, a genome-scale metabolic model of Escherichia coli DH1, version 2.01. It holds 9 reactions and 9 genes.

reaction | equation | compartment | EC | gene rule | PMID
HMR_6549: 1-Phosphatidyl-1D-Myo-Inositol-3, 4-Bisphosphate 4-Phosphohydrolase | H2O + 1-phosphatidyl-1D-myo-inositol 3,4-bisphosphate(5-) → 1-phosphatidyl-1D-myo-inositol 3-phosphate(3-) + phosphate | cytosol | 3.1.3.66 | ECDH1ME8569_RS21740 | -
MI145PK: Inositol-1, 4, 5-Trisphosphate 3-Kinase | ATP + 1D-myo-inositol 1,4,5-trisphosphate(6-) → ADP + H+ + 1D-myo-inositol 1,3,4,5-tetrakisphosphate(8-) | cytosol | - | WP_000570539.1 or ECDH1ME8569_RS04645 | -
MI1PP: Myo-Inositol 1-Phosphatase | H2O + 1D-myo-inositol 1-phosphate(2-) → myo-inositol + phosphate | cytosol | 3.1.3.25 | ECDH1ME8569_RS13035 | -
MI34PP: Inositol-3, 4-Bisphosphate 4-Phosphatase | H2O + 1D-myo-Inositol 3,4-bisphosphate → 1D-myo-inositol 3-phosphate(2-) + phosphate | cytosol | 3.1.3.66 | ECDH1ME8569_RS21740 | -
MI3PP: Myo-Inositol 3-Phosphatase | H2O + 1D-myo-inositol 3-phosphate(2-) → myo-inositol + phosphate | cytosol | 3.1.3.25 | ECDH1ME8569_RS13035 | -
MI4PP: Myo-Inositol 4-Phosphatase | H2O + 1D-myo-inositol 4-phosphate(2-) → myo-inositol + phosphate | cytosol | 3.1.3.25 | ECDH1ME8569_RS13035 | -
MINOHPPH: myo-Inositol-hexakisphosphate 6-phosphohydrolase | H2O + myo-inositol hexakisphosphate(12-) ⇌ myo-inositol 1,3,4,5,6-pentakisphosphate(10-) + phosphate | cytosol | - | ECDH1ME8569_RS22700 or WP_001132955.1 | -
PITPPH: Phosphatidylinositol-3,4,5-trisphosphate 3-phosphohydrolase | H2O + 1-phosphatidyl-1D-myo-inositol 3,4,5-trisphosphate(7-) ⇌ phosphatidylinositol 4,5-bisphosphate + phosphate | cytosol | - | WP_000491520.1 | -
PMIPPT: ATP:1-phosphatidyl-1D-myo-inositol-4-phosphate 5-phosphotransferase | ATP + 1-phosphatidyl-1D-myo-inositol 4-phosphate(3-) ⇌ ADP + H+ + phosphatidylinositol 4,5-bisphosphate | cytosol | - | WP_000193393.1 or WP_000818618.1 | -

Genes: ECDH1ME8569_RS21740, WP_000570539.1, ECDH1ME8569_RS04645, ECDH1ME8569_RS13035, ECDH1ME8569_RS22700, WP_001132955.1, WP_000491520.1, WP_000193393.1, WP_000818618.1